# Cardiolipin Biosynthesis CL(18:0/18:1(11Z)/16:1(9Z)/16:1(9Z)) (SMP0028099, PW028976)

Organism: Homo sapiens
Category: Metabolic

## Summary
Cardiolipin (CL) is an important component of the inner mitochondrial membrane where it constitutes about 20% of the total lipid composition. It is essential for the optimal function of numerous enzymes that are involved in mitochondrial energy metabolism. (Wikipedia) Cardiolipin biosynthesis occurs mainly in the mitochondria, but there also exists an alternative synthesis route for CDP-diacylglycerol that takes place in the endoplasmic reticulum. This second route may supplement this pathway. All membrane-localized enzymes are coloured dark green in the image. First, dihydroxyacetone phosphate (or glycerone phosphate) from glycolysis is used by the cytosolic enzyme glycerol-3-phosphate dehydrogenase [NAD(+)] to synthesize sn-glycerol 3-phosphate. Second, the mitochondrial outer membrane enzyme glycerol-3-phosphate acyltransferase esterifies an acyl-group to the sn-1 position of sn-glycerol 3-phosphate to form 1-acyl-sn-glycerol 3-phosphate (lysophosphatidic acid or LPA). Third, the enzyme 1-acyl-sn-glycerol-3-phosphate acyltransferase converts LPA into phosphatidic acid (PA or 1,2-diacyl-sn-glycerol 3-phosphate) by esterifying an acyl-group to the sn-2 position of the glycerol backbone. PA is then transferred to the inner mitochondrial membrane to continue cardiolipin synthesis. Fourth, magnesium-dependent phosphatidate cytidylyltransferase catalyzes the conversion of PA into CDP-diacylglycerol. Fifth, CDP-diacylglycerol--glycerol-3-phosphate 3-phosphatidyltransferase synthesizes phosphatidylglycerophosphate (PGP). Sixth, phosphatidylglycerophosphatase and protein-tyrosine phosphatase dephosphorylates PGP to form phosphatidylglycerol (PG). Last, cardiolipin synthase catalyzes the synthesis of cardiolipin by transferring a phosphatidyl group from a second CDP-diacylglycerol to PG. It requires a divalent metal cation cofactor.

## Proteins
Phosphatidate cytidylyltransferase 2 (CDS2, O95674); Cardiolipin synthase (CRLS1, Q9UJA2); CDP-diacylglycerol--glycerol-3-phosphate 3-phosphatidyltransferase, mitochondrial (PGS1, Q32NB8); Glycerol-3-phosphate acyltransferase 1, mitochondrial (GPAM, Q9HCL2); Glycerol-3-phosphate dehydrogenase [NAD(+)], cytoplasmic (GPD1, P21695); Phosphatidylglycerophosphatase and protein-tyrosine phosphatase 1 (PTPMT1, Q8WUK0); 1-acyl-sn-glycerol-3-phosphate acyltransferase epsilon (AGPAT5, Q9NUQ2)

## Metabolites
CDP-DG(16:1(9Z)/16:1(9Z)); CDP-DG(18:0/18:1(11Z)); CL(18:0/18:1(11Z)/16:1(9Z)/16:1(9Z)); Coenzyme A; Cytidine monophosphate; Cytidine triphosphate; Dihydroxyacetone phosphate; Glycerol 3-phosphate; Hydrogen Ion; LPA(18:0/0:0); NAD; NADH; PA(18:0/18:1(11Z)); PG(18:0/18:1(11Z)); PGP(18:0/18:1(11Z)); Phosphate; Pyrophosphate; Stearoyl-CoA; Water; cis-Vaccenoyl-CoA

## Reactions and transport
1. NADH + Dihydroxyacetone phosphate + Hydrogen Ion => NAD + Glycerol 3-phosphate; catalysed by Glycerol-3-phosphate dehydrogenase [NAD(+)], cytoplasmic (GPD1)
2. Stearoyl-CoA + Glycerol 3-phosphate => Coenzyme A + LPA(18:0/0:0); catalysed by Glycerol-3-phosphate acyltransferase 1, mitochondrial (GPAM)
3. LPA(18:0/0:0) + cis-Vaccenoyl-CoA => Coenzyme A + PA(18:0/18:1(11Z)); catalysed by 1-acyl-sn-glycerol-3-phosphate acyltransferase epsilon (AGPAT5)
4. Cytidine triphosphate + PA(18:0/18:1(11Z)) => CDP-DG(18:0/18:1(11Z)) + Pyrophosphate; catalysed by Phosphatidate cytidylyltransferase 2 (CDS2); EC 2.7.7.41
5. CDP-DG(18:0/18:1(11Z)) + Glycerol 3-phosphate => Cytidine monophosphate + PGP(18:0/18:1(11Z)); catalysed by CDP-diacylglycerol--glycerol-3-phosphate 3-phosphatidyltransferase, mitochondrial (PGS1); EC 2.7.8.5
6. Water + PGP(18:0/18:1(11Z)) => PG(18:0/18:1(11Z)) + Phosphate; catalysed by Phosphatidylglycerophosphatase and protein-tyrosine phosphatase 1 (PTPMT1)
7. PG(18:0/18:1(11Z)) + CDP-DG(16:1(9Z)/16:1(9Z)) => Cytidine monophosphate + CL(18:0/18:1(11Z)/16:1(9Z)/16:1(9Z)); catalysed by Cardiolipin synthase (CRLS1)

## Linked pathways
Glycolysis via Dihydroxyacetone phosphate

## References
PMID 16678169, PMID 21173190, PMID 22409430, PMID 18238778, PMID 16460752, PMID 24549054, PMID 7772607, PMID 14702039, PMID 17974005